One subsystem of MethanothrixSoehngeniiGP6.mdl (vicru93/Community-scale-metabolic-modelling-in-AD), a genome-scale metabolic model of an organism or community that the file does not name: 3 reactions and 6 genes.
The model file names no subsystems; reactions are grouped by the subsystem or pathway that their identifiers have in BiGG, VMH, KEGG or MetaCyc, so a group may be only a fragment of its pathway.

1. FTRMBARK-RXN, EC 2.3.1.-
   5-formyl-H4SPT + Methanofurans => H+ + tetrahydrosarcinapterin + Formyl-methanofurans  (cytosol)
   Genes: MethanothrixSoehngeniiGP6.CDS.1414 and MethanothrixSoehngeniiGP6.CDS.1414_mRNA
   MetaNetX MNXR140058

2. MERMBARK-RXN, EC 1.5.99.-, 1.5.98.-
   H+ + 1-[4-({(1R)-1-[(6S,7S)-2-amino-5,7-dimethyl-4-oxo-3,4,5,6,7,8-hexahydropteridin-6-yl]ethyl}amino)phenyl]-5-O-[5-O-({[(2S)-4-carboxylato-1-{[(1S)-1,3-dicarboxylatopropyl]amino}-1-oxobutan-2-yl]oxy}phosphinato)-alpha-DD-ribofuranosyl]-1-deoxy-D-ribitol + Oxidized-Factor-F420 <=> 5,10-Methylene-H4SPT + Reduced-Factor-F420  (cytosol)
   Genes: MethanothrixSoehngeniiGP6.CDS.2298 and MethanothrixSoehngeniiGP6.CDS.2298_mRNA
   MetaNetX MNXR140115

3. MTDMBARK-RXN, EC 1.5.99.-
   2 H+ + 5,10-Methylene-H4SPT + Oxidized-Factor-F420 <=> methenyl-tetrahydrosarcinapterin + Reduced-Factor-F420  (cytosol)
   Genes: MethanothrixSoehngeniiGP6.CDS.1018_mRNA and MethanothrixSoehngeniiGP6.CDS.1018
   MetaNetX MNXR140121

Subsystem: methyl-coenzyme M oxidation to CO2